Valine, leucine, and isoleucine metabolism in Fournierella massiliensis AM2
Subsystem of EMBL GEMs Fournierella massiliensis AM2, a genome-scale metabolic model of Fournierella massiliensis AM2. It holds 16 reactions and 6 genes.
The model file names no subsystems; reactions are grouped by the subsystem or pathway that their identifiers have in BiGG, VMH, KEGG or MetaCyc, so a group may be only a fragment of its pathway.

1. Acetolactate synthase, EC 2.2.1.6
   H+ + 2 Pyruvate -> (S)-2-Acetolactate + CO2  (cytosol)

2. Ketol-acid reductoisomerase (2,3-dihydroxy-3-methylbutanoate), EC 1.1.1.86
   (R)-2,3-Dihydroxy-3-methylbutanoate + NADP+ <-> (S)-2-Acetolactate + H+ + NADPH  (cytosol)

3. Dihydroxy-acid dehydratase (2,3-dihydroxy-3-methylbutanoate), EC 4.2.1.9
   (R)-2,3-Dihydroxy-3-methylbutanoate -> 3-Methyl-2-oxobutanoate + H2O  (cytosol)
   Genes: WP_058963204.1

4. 2-isopropylmalate synthase, EC 2.3.3.13
   3-Methyl-2-oxobutanoate + Acetyl-CoA + H2O -> 3-Carboxy-3-hydroxy-4-methylpentanoate + CoA + H+  (cytosol)
   Genes: ACESYO_RS04465

5. 2-isopropylmalate hydratase, EC 4.2.1.33
   2-Isopropylmaleate + H2O <-> 3-Carboxy-3-hydroxy-4-methylpentanoate  (cytosol)
   Genes: leuD and leuC

6. Valine dehydrogenase, EC 1.4.1.23, 1.4.1.9
   H2O + NAD+ + L-Valine <-> 3-Methyl-2-oxobutanoate + H+ + NADH + Ammonium  (cytosol)

7. Valine transaminase, EC 2.6.1.6
   2-Oxoglutarate + L-Valine <-> 3-Methyl-2-oxobutanoate + L-Glutamate  (cytosol)
   Genes: WP_058964005.1

8. Isoleucine transaminase, EC 2.6.1.42
   2-Oxoglutarate + L-Isoleucine <-> (S)-3-Methyl-2-oxopentanoate + L-Glutamate  (cytosol)
   Genes: WP_058964005.1

9. Leucine transaminase, EC 2.6.1.67
   2-Oxoglutarate + L-Leucine <-> 4-Methyl-2-oxopentanoate + L-Glutamate  (cytosol)
   Genes: WP_058964005.1

10. 3-isopropylmalate dehydrogenase, EC 1.1.1.85
   3-Carboxy-2-hydroxy-4-methylpentanoate + NAD+ -> 3-Carboxy-4-methyl-2-oxopentanoate + H+ + NADH  (cytosol)
   Genes: leuB

11. 2-Oxo-4-methyl-3-carboxypentanoate decarboxylation, EC 1.1.1.85
   3-Carboxy-4-methyl-2-oxopentanoate + H+ -> 4-Methyl-2-oxopentanoate + CO2  (cytosol)
   Genes: leuB (can also be spontaneous)

12. 3-isopropylmalate dehydratase, EC 4.2.1.33
   3-Carboxy-2-hydroxy-4-methylpentanoate <-> 2-Isopropylmaleate + H2O  (cytosol)
   Genes: leuD and leuC

13. L-threonine deaminase, EC 4.3.1.19
   L-Threonine -> 2-Oxobutanoate + Ammonium  (cytosol)

14. 2-aceto-2-hydroxybutanoate synthase, EC 2.2.1.6
   2-Oxobutanoate + H+ + Pyruvate -> (S)-2-Aceto-2-hydroxybutanoate + CO2  (cytosol)

15. Ketol-acid reductoisomerase (2-Acetolactate), EC 1.1.1.86
   (S)-2-Aceto-2-hydroxybutanoate + H+ + NADPH <-> (R)-2,3-Dihydroxy-3-methylpentanoate + NADP+  (cytosol)

16. Dihydroxy-acid dehydratase (2,3-dihydroxy-3-methylpentanoate), EC 4.2.1.9
   (R)-2,3-Dihydroxy-3-methylpentanoate -> (S)-3-Methyl-2-oxopentanoate + H2O  (cytosol)
   Genes: WP_058963204.1

Genes: WP_058963204.1, WP_058964005.1, leuB, leuD, leuC, ACESYO_RS04465